One subsystem of NT5023 (franciscozorrilla/melanie_screen_GEMs), a genome-scale metabolic model of an organism or community that the file does not name: 3 reactions.
The model file names no subsystems; reactions are grouped by the subsystem or pathway that their identifiers have in BiGG, VMH, KEGG or MetaCyc, so a group may be only a fragment of its pathway.

reaction | equation | compartment | EC | gene rule | PMID
Adenosine 5'-phosphosulfate reductase; | Adenosine 5'-phosphosulfate + Reduced thioredoxin => AMP + 2 H+ + Sulfite + Oxidized thioredoxin | cytosol | 1.8.4.10 | - | -
Thiosulfate Reductase | 2 Reduced glutathione + Thiosulfate <=> Oxidized glutathione + Hydrogen sulfide + Sulfite | cytosol | 2.8.1.3 | - | -
FMNH2 dependent monooxygenase | Reduced FMN + O2 + Taurine => Aminoacetaldehyde + FMN + H+ + H2O + Sulfite | cytosol | - | - | -

Subsystem: Sulfur metabolism